# Cardiolipin Biosynthesis CL(i-12:0/i-15:0/19:0/19:0) (PW597365)

Organism: Bos taurus
Category: Metabolic
Propagated by homology from PW412436

## Description
Cardiolipin (CL) is an important component of the inner mitochondrial membrane where it constitutes about 20% of the total lipid composition. It is essential for the optimal function of numerous enzymes that are involved in mitochondrial energy metabolism (Wikipedia). Cardiolipin biosynthesis occurs mainly in the mitochondria, but there also exists an alternative synthesis route for CDP-diacylglycerol that takes place in the endoplasmic reticulum. This second route may supplement this pathway. All membrane-localized enzymes are coloured dark green in the image. First, dihydroxyacetone phosphate (or glycerone phosphate) from glycolysis is used by the cytosolic enzyme glycerol-3-phosphate dehydrogenase [NAD(+)] to synthesize sn-glycerol 3-phosphate. Second, the mitochondrial outer membrane enzyme glycerol-3-phosphate acyltransferase esterifies an acyl-group to the sn-1 position of sn-glycerol 3-phosphate to form 1-acyl-sn-glycerol 3-phosphate (lysophosphatidic acid or LPA). Third, the enzyme 1-acyl-sn-glycerol-3-phosphate acyltransferase converts LPA into phosphatidic acid (PA or 1,2-diacyl-sn-glycerol 3-phosphate) by esterifying an acyl-group to the sn-2 position of the glycerol backbone. PA is then transferred to the inner mitochondrial membrane to continue cardiolipin synthesis. Fourth, magnesium-dependent phosphatidate cytidylyltransferase catalyzes the conversion of PA into CDP-diacylglycerol. Fifth, CDP-diacylglycerol--glycerol-3-phosphate 3-phosphatidyltransferase synthesizes phosphatidylglycerophosphate (PGP). Sixth, phosphatidylglycerophosphatase and protein-tyrosine phosphatase dephosphorylates PGP to form phosphatidylglycerol (PG). Last, cardiolipin synthase catalyzes the synthesis of cardiolipin by transferring a phosphatidyl group from a second CDP-diacylglycerol to PG. It requires a divalent metal cation cofactor.

## Reactions among these elements
1. Dihydroxyacetone phosphate + NADH => Glycerol 3-phosphate + NAD; catalysed by Glycerol-3-phosphate dehydrogenase [NAD(+)], cytoplasmic (GPD1)
2. Isododecanoyl-CoA + Glycerol 3-phosphate => Coenzyme A + LysoPA(i-12:0/0:0); catalysed by Glycerol-3-phosphate acyltransferase
3. LysoPA(i-12:0/0:0) + Isopentadecanoyl-CoA => PA(i-12:0/i-15:0) + Coenzyme A; catalysed by 1-Acyl-sn-glycerol-3-phosphate acyltransferase epsilon
4. Cytidine triphosphate + PA(i-12:0/i-15:0) => Pyrophosphate + CDP-DG(i-12:0/i-15:0); catalysed by Phosphatidate cytidylyltransferase 2
5. CDP-DG(i-12:0/i-15:0) + Glycerol 3-phosphate => PGP(i-12:0/i-15:0) + Cytidine monophosphate; catalysed by CDP-diacylglycerol--glycerol-3-phosphate 3-phosphatidyltransferase, mitochondrial

## Proteins
Glycerol-3-phosphate dehydrogenase [NAD(+)], cytoplasmic (GPD1, Q5EA88); Glycerol-3-phosphate dehydrogenase [NAD(+)], cytoplasmic (GPD1, Q2HJE6); Phosphatidate cytidylyltransferase 2 (CDS2, A0JNC1); CDP-diacylglycerol--glycerol-3-phosphate 3-phosphatidyltransferase, mitochondrial (PGS1, Q2KJ28); Glycerol-3-phosphate acyltransferase; 1-Acyl-sn-glycerol-3-phosphate acyltransferase epsilon; Phosphatidylglycerophosphatase and protein-tyrosine phosphatase 1; Cardiolipin synthase

## Genes in the diagram
GPAM, AGPAT4, PTPMT1, CRLS1

## Metabolites
CDP-DG(19:0/19:0); CDP-DG(i-12:0/i-15:0); Coenzyme A; Cytidine monophosphate; Cytidine triphosphate; Dihydroxyacetone phosphate; Glycerol 3-phosphate; Hydrogen Ion; Isododecanoyl-CoA; Isopentadecanoyl-CoA; LysoPA(i-12:0/0:0); NAD; NADH; PA(i-12:0/i-15:0); PG(16:0/16:0); PGP(i-12:0/i-15:0); Phosphate; Pyrophosphate; Water